One subsystem of . (ModelSEED/MicrobiomeNotebooks), a genome-scale metabolic model of [Clostridium] nexile DSM 1787: 14 reactions and 27 genes.
The model file names no subsystems; reactions are grouped by the subsystem or pathway that their identifiers have in BiGG, VMH, KEGG or MetaCyc, so a group may be only a fragment of its pathway.

1. Carbon-dioxide:ammonia ligase (ADP-forming,carbamate-phosphorylating), EC 6.3.4.16, 6.3.4.16-
   H2O + 2 ATP + CO2 + NH3 -> 2 ADP + Phosphate + 3 H+ + Carbamoylphosphate  (cytosol)
   Genes: IDEEIE_00880

2. L-Alanine:NAD+ oxidoreductase (deaminating), EC 1.4.1.1
   NADH + NH3 + Pyruvate + H+ -> H2O + NAD + L-Alanine  (cytosol)

3. L-Aspartic acid:oxygen oxidoreductase (deaminating), EC 1.4.3.16, 1.4.3.2
   H2O + O2 + L-Aspartate -> NH3 + H2O2 + Oxaloacetate  (cytosol)
   Genes: IDEEIE_06550

4. L-Aspartate:2-oxoglutarate aminotransferase, EC 2.6.1.1
   2-Oxoglutarate + L-Aspartate <-> L-Glutamate + Oxaloacetate  (cytosol)
   Genes: IDEEIE_10940 or IDEEIE_12925 or IDEEIE_16445 or IDEEIE_12925

5. L-glutamine:D-fructose-6-phosphate isomerase (deaminating), EC 2.6.1.16
   L-Glutamine + D-fructose-6-phosphate <-> L-Glutamate + D-Glucosamine phosphate  (cytosol)
   Genes: IDEEIE_13315 or IDEEIE_16140

6. L-Glutamate:ammonia ligase (ADP-forming), EC 6.3.1.2
   ATP + NH3 + L-Glutamate -> ADP + Phosphate + L-Glutamine + H+  (cytosol)
   Genes: IDEEIE_00895 or IDEEIE_03800 or IDEEIE_05415 or IDEEIE_03800

7. L-aspartate:L-glutamine amido-ligase (AMP-forming), EC 6.3.5.4
   H2O + ATP + L-Aspartate + L-Glutamine -> PPi + AMP + L-Glutamate + 2 H+ + L-Asparagine  (cytosol)
   Genes: IDEEIE_00890 or IDEEIE_09730 or IDEEIE_13260 or IDEEIE_13435 or IDEEIE_14530

8. L-Glutamate:NADP+ oxidoreductase (deaminating), EC 1.4.1.3, 1.4.1.4
   H2O + NADP + L-Glutamate <-> NADPH + NH3 + 2-Oxoglutarate + H+  (cytosol)
   Genes: IDEEIE_11010 or IDEEIE_00905 or IDEEIE_07275 or IDEEIE_13490

9. L-Glutamate:NADP+ oxidoreductase (transaminating), EC 1.4.1.13
   NADP + 2 L-Glutamate <-> NADPH + 2-Oxoglutarate + L-Glutamine + H+  (cytosol)
   Genes: IDEEIE_00905 or IDEEIE_07275 or IDEEIE_13490

10. L-Glutamine amidohydrolase, EC 3.5.1.2, 3.5.1.38, 6.3.5.4
   H2O + L-Glutamine -> NH3 + L-Glutamate  (cytosol)
   Genes: IDEEIE_06760 and (IDEEIE_00240 or IDEEIE_00865) and IDEEIE_00870

11. L-Asparagine amidohydrolase, EC 3.5.1.1, 3.5.1.38
   H2O + L-Asparagine -> NH3 + L-Aspartate  (cytosol)
   Genes: IDEEIE_05210

12. L-Aspartate:ammonia ligase (AMP-forming), EC 6.3.1.1, 6.3.5.4
   ATP + NH3 + L-Aspartate -> PPi + AMP + 2 H+ + L-Asparagine  (cytosol)
   Genes: IDEEIE_10920

13. L-Citrulline:L-aspartate ligase (AMP-forming), EC 6.3.4.5
   ATP + L-Aspartate + Citrulline -> PPi + AMP + 2 H+ + L-Argininosuccinate  (cytosol)
   Genes: IDEEIE_11265

14. 2-(Nomega-L-arginino)succinate arginine-lyase (fumarate-forming), EC 4.3.2.1
   L-Argininosuccinate <-> L-Arginine + Fumarate  (cytosol)
   Genes: IDEEIE_07645

Genes: IDEEIE_06550, IDEEIE_00890, IDEEIE_09730, IDEEIE_13260, IDEEIE_13435, IDEEIE_14530, IDEEIE_07645, IDEEIE_10920, IDEEIE_13315, IDEEIE_16140, IDEEIE_00895, IDEEIE_03800, IDEEIE_05415, IDEEIE_00880, IDEEIE_06760, IDEEIE_00240, IDEEIE_00865, IDEEIE_00870, IDEEIE_11010, IDEEIE_00905, IDEEIE_07275, IDEEIE_13490, IDEEIE_10940, IDEEIE_12925, IDEEIE_16445, IDEEIE_11265, IDEEIE_05210

Subsystem: Alanine, aspartate and glutamate metabolism